Pyrimidine metabolism - Halomonas sp. A40-4
KEGG pathway hspe00240
Organism: Halomonas sp. A40-4 (Prokaryotes > Bacteria > other Gammaproteobacteria > Halomonas)
Genes are placed on KEGG's reference pathway by orthology. The organism may not use every step.
Only part of this genome's gene assignments is listed here.
Class: Metabolism > Nucleotide metabolism

Pyrimidine degradation, uracil => beta-alanine, thymine => 3-aminoisobutanoate (module M00046, complete in this genome):
1) Uracil <=> 5,6-Dihydrouracil. 5,6-Dihydrouracil + NAD+ <=> Uracil + NADH + H+ (R00977, EC 1.3.1.1). Catalysed by dihydropyrimidine dehydrogenase (NAD+) subunit PreA: preA (IT895_16460).
2) 5,6-Dihydrouracil <=> 3-Ureidopropionate. 5,6-Dihydrouracil + H2O <=> 3-Ureidopropionate (R02269, EC 3.5.2.2). Catalysed by dihydropyrimidinase: hydA (IT895_05920), hydA (IT895_16450).
3) 3-Ureidopropionate => beta-Alanine. Reaction R00905.
4) New starting compound: Thymine <=> (R)-5,6-Dihydrothymine. (R)-5,6-Dihydrothymine + NAD+ <=> Thymine + NADH + H+ (R11026, EC 1.3.1.1). Catalysed by dihydropyrimidine dehydrogenase (NAD+) subunit PreA: preA.
5) (R)-5,6-Dihydrothymine <=> (R)-3-Ureidoisobutyrate. (R)-5,6-Dihydrothymine + H2O <=> (R)-3-Ureidoisobutyrate (R03055, EC 3.5.2.2). Catalysed by dihydropyrimidinase: hydA.
6) (R)-3-Ureidoisobutyrate => (R)-3-Amino-2-methylpropanoate. Reaction R04666.

Pyrimidine deoxyribonucleotide biosynthesis, UDP => dTTP (module M00938, complete in this genome):
1) UDP => dUDP. dUDP + Thioredoxin disulfide + H2O <=> Thioredoxin + UDP (R02018, EC 1.17.4.1). Catalysed by ribonucleoside-diphosphate reductase beta chain: nrdF (IT895_10640).
2) dUDP <=> dUTP. ATP + dUDP <=> ADP + dUTP (R02331, EC 2.7.4.6). Catalysed by nucleoside-diphosphate kinase: ndk (IT895_03025).
3) dUTP => dUMP. dUTP + H2O <=> dUMP + Diphosphate (R02100, EC 3.6.1.23). Catalysed by dUTP diphosphatase: dut (IT895_02415).
4) dUMP => dTMP. Reaction R02101 or R06613.
5) dTMP => dTDP. Reaction R02094.
6) dTDP <=> dTTP. ATP + dTDP <=> ADP + dTTP (R02093, EC 2.7.4.6). Catalysed by nucleoside-diphosphate kinase: ndk.

Deoxyribonucleotide biosynthesis, ADP/GDP/CDP/UDP => dATP/dGTP/dCTP/dUTP (module M00053, partly present):
1) ADP => dADP. dADP + Thioredoxin disulfide + H2O <=> Thioredoxin + ADP (R02017, EC 1.17.4.1). Catalysed by ribonucleoside-diphosphate reductase beta chain: nrdF.
2) dADP => dATP. ATP + dADP <=> ADP + dATP (R01137, EC 2.7.4.6). Catalysed by nucleoside-diphosphate kinase: ndk.
3) New starting compound: GDP => dGDP. dGDP + Thioredoxin disulfide + H2O <=> GDP + Thioredoxin (R02019, EC 1.17.4.1). Catalysed by ribonucleoside-diphosphate reductase beta chain: nrdF.
4) dGDP => dGTP. ATP + dGDP <=> ADP + dGTP (R01857, EC 2.7.4.6). Catalysed by nucleoside-diphosphate kinase: ndk.
5) New starting compound: CDP => dCDP. dCDP + Thioredoxin disulfide + H2O <=> Thioredoxin + CDP (R02024, EC 1.17.4.1). Catalysed by ribonucleoside-diphosphate reductase beta chain: nrdF.
6) dCDP <=> dCTP. ATP + dCDP <=> ADP + dCTP (R02326, EC 2.7.4.6). Catalysed by nucleoside-diphosphate kinase: ndk.
7) New starting compound: UDP => dUDP. Reaction R02018 (nrdF), as in step 1 of module M00938.
8) dUDP <=> dUTP. Reaction R02331 (ndk), as in step 2 of module M00938.

Pyrimidine ribonucleotide biosynthesis, UMP => UDP/UTP,CDP/CTP (module M00052, partly present):
1) UMP <=> UDP. ATP + UMP <=> ADP + UDP (R00158, EC 2.7.4.22). Catalysed by uridylate kinase: pyrH (IT895_02515).
2) UDP <=> UTP. ATP + UDP <=> ADP + UTP (R00156, EC 2.7.4.6). Catalysed by nucleoside-diphosphate kinase: ndk.
3) UTP => CTP. Reaction R00571 or R00573.
4) CTP <=> CDP. ATP + CDP <=> ADP + CTP (R00570, EC 2.7.4.6). Catalysed by nucleoside-diphosphate kinase: ndk.

Further reactions:
* L-Glutamine => Carbamoyl phosphate. 2 ATP + L-Glutamine + HCO3- + H2O <=> 2 ADP + Orthophosphate + L-Glutamate + Carbamoyl phosphate (R00575, EC 6.3.5.5). Catalysed by carbamoyl-phosphate synthase large subunit: carB (IT895_01480); carbamoyl-phosphate synthase small subunit: carA (IT895_01475).
* N-Carbamoyl-L-aspartate <=> (S)-Dihydroorotate. (S)-Dihydroorotate + H2O <=> N-Carbamoyl-L-aspartate (R01993, EC 3.5.2.3). Catalysed by dihydroorotase: pyrC (IT895_09390).
* Orotate + 5-Phospho-alpha-D-ribose 1-diphosphate <=> Orotidine 5'-phosphate. Orotidine 5'-phosphate + Diphosphate <=> Orotate + 5-Phospho-alpha-D-ribose 1-diphosphate (R01870, EC 2.4.2.10). Catalysed by orotate phosphoribosyltransferase: pyrE (IT895_19035).
* Orotidine 5'-phosphate => UMP. Orotidine 5'-phosphate <=> UMP + CO2 (R00965, EC 4.1.1.23). Catalysed by orotidine-5'-phosphate decarboxylase: pyrF (IT895_06685).
* Uracil => UMP. UMP + Diphosphate <=> Uracil + 5-Phospho-alpha-D-ribose 1-diphosphate (R00966, EC 2.4.2.9). Catalysed by uracil phosphoribosyltransferase: upp (IT895_08355).
* UMP => Uridine. UMP + H2O <=> Uridine + Orthophosphate (R00963, EC 3.1.3.5). Catalysed by 5'/3'-nucleotidase: surE (IT895_14575).
* UMP => Uracil. UMP + H2O <=> Uracil + D-Ribose 5-phosphate (R12955, EC 3.2.2.10). Catalysed by pyrimidine/purine-5'-nucleotide nucleosidase: IT895_09475.
* dUMP => Deoxyuridine. dUMP + H2O <=> Deoxyuridine + Orthophosphate (R02102, EC 3.1.3.5). Catalysed by 5'/3'-nucleotidase: surE.
* Deoxyuridine <=> Uracil. Deoxyuridine + Orthophosphate <=> Uracil + 2-Deoxy-D-ribose 1-phosphate (R02484, EC 2.4.2.4). Catalysed by thymidine phosphorylase: deoA (IT895_13645).
* dTMP => Thymidine. dTMP + H2O <=> Thymidine + Orthophosphate (R01569, EC 3.1.3.5). Catalysed by 5'/3'-nucleotidase: surE.
* dTMP => Thymine. dTMP + H2O <=> Thymine + 2-Deoxy-D-ribose 1-phosphate (R12956, EC 3.2.2.10). Catalysed by pyrimidine/purine-5'-nucleotide nucleosidase: IT895_09475.
* Thymidine <=> Thymine + 2-Deoxy-D-ribose 1-phosphate. Thymidine + Orthophosphate <=> Thymine + 2-Deoxy-D-ribose 1-phosphate (R01570, EC 2.4.2.4). Catalysed by thymidine phosphorylase: deoA.
* dTTP => dTMP. dTTP + H2O <=> dTMP + Diphosphate (R11323, EC 3.6.1.9, 3.6.1.-). Catalysed by nucleoside triphosphate diphosphatase: mazG (IT895_10505); nucleoside triphosphate pyrophosphatase: maf (IT895_11145).
* UTP => UMP. UTP + H2O <=> UMP + Diphosphate (R00662, EC 3.6.1.9, 3.6.1.-). Catalysed by nucleoside triphosphate diphosphatase: mazG; nucleoside triphosphate pyrophosphatase: maf.
* CTP => CMP. CTP + H2O <=> CMP + Diphosphate (R00515, EC 3.6.1.9, 3.6.1.-). Catalysed by nucleoside triphosphate diphosphatase: mazG; nucleoside triphosphate pyrophosphatase: maf.
* CMP => Cytosine. CMP + H2O <=> Cytosine + D-Ribose 5-phosphate (R00510, EC 3.2.2.10). Catalysed by pyrimidine/purine-5'-nucleotide nucleosidase: IT895_09475.
* Cytosine => Uracil. Cytosine + H2O <=> Uracil + Ammonia (R00974, EC 3.5.4.1). Catalysed by cytosine/creatinine deaminase: codA (IT895_16535).
* CMP => Cytidine. CMP + H2O <=> Cytidine + Orthophosphate (R00511, EC 3.1.3.5). Catalysed by 5'/3'-nucleotidase: surE.
* CMP <=> CDP. ATP + CMP <=> ADP + CDP (R00512, EC 2.7.4.25). Catalysed by CMP/dCMP kinase: cmk (IT895_09640).
* dCMP => Deoxycytidine. dCMP + H2O <=> Deoxycytidine + Orthophosphate (R01664, EC 3.1.3.5). Catalysed by 5'/3'-nucleotidase: surE.
* dCMP <=> dCDP. ATP + dCMP <=> ADP + dCDP (R01665, EC 2.7.4.25). Catalysed by CMP/dCMP kinase: cmk.
* 2'-Deoxy-5-hydroxymethylcytidine-5'-diphosphate => 2'-Deoxy-5-hydroxymethylcytidine-5'-triphosphate. 2'-Deoxy-5-hydroxymethylcytidine-5'-diphosphate + ATP <=> 2'-Deoxy-5-hydroxymethylcytidine-5'-triphosphate + ADP (R00139, EC 2.7.4.6). Catalysed by nucleoside-diphosphate kinase: ndk.
* Deoxycytidine => Deoxyuridine. Deoxycytidine + H2O <=> Deoxyuridine + Ammonia (R02485, EC 3.5.4.5). Catalysed by cytidine deaminase: cdd (IT895_13660).
* Cytidine => Uridine. Cytidine + H2O <=> Uridine + Ammonia (R01878, EC 3.5.4.5). Catalysed by cytidine deaminase: cdd.
* 5-Methylcytosine => Thymine. 5-Methylcytosine + H2O <=> Thymine + Ammonia (R01411, EC 3.5.4.1). Catalysed by cytosine/creatinine deaminase: codA.
* 3'-UMP => Uridine. 3'-UMP + H2O <=> Uridine + Orthophosphate (R01877, EC 3.1.3.6). Catalysed by 5'/3'-nucleotidase: surE.
* 3'-CMP => Cytidine. 3'-CMP + H2O <=> Cytidine + Orthophosphate (R02370, EC 3.1.3.6). Catalysed by 5'/3'-nucleotidase: surE.

Modules complete in this genome:
* Pyrimidine degradation, uracil => beta-alanine, thymine => 3-aminoisobutanoate (M00046)
* Pyrimidine deoxyribonucleotide biosynthesis, UDP => dTTP (M00938)
